AGORA2 Helicobacter pylori GAM201Ai: Tryptophan metabolism
Organism: Helicobacter pylori GAM201Ai
12 reactions and 18 genes.
Reactions are grouped by the subsystem they have in other AGORA2 strains.

- 2 Acetyl-CoA ⇌ Acetoacetyl-CoA + CoA in the cytoplasm. Acetyl Coenzyme A C-Acetyltransferase (EC 2.3.1.9), encoded by HMPREF1403_RS05595 or WP_025453131.1 or HMPREF1403_RS05595. Rhea 21039; KEGG R00238; MetaNetX MNXR95194.
- chorismate + L-glutamine → anthranilate + L-glutamate + H+ + Pyruvate in the cytoplasm. anthranilate synthase (EC 4.1.3.27), encoded by 1159031.3.829_2.peg or 1159031.3.830_1.peg. MetaNetX MNXR32743.
- anthranilate + 5-Phospho-alpha-D-ribose 1-diphosphate → Diphosphate + N-(5-Phospho-D-ribosyl)anthranilate in the cytoplasm. anthranilate phosphoribosyltransferase (EC 2.4.2.18), encoded by 1159031.3.828_5.peg. MetaNetX MNXR68365.
- N-(5-Phospho-D-ribosyl)anthranilate ⇌ 1-(2-Carboxyphenylamino)-1-deoxy-D-ribulose 5-phosphate in the cytoplasm. phosphoribosylanthranilate isomerase (EC 5.3.1.24), encoded by 1159031.3.827_9_6.peg. MetaNetX MNXR4422.
- 1-(2-Carboxyphenylamino)-1-deoxy-D-ribulose 5-phosphate + H+ → C-(3-Indolyl)-glycerol 3-phosphate + CO2 + H2O in the cytoplasm. indole-3-glycerol-phosphate synthase (EC 4.1.1.48), encoded by 1159031.3.827_9_6.peg. MetaNetX MNXR3091.
- C-(3-Indolyl)-glycerol 3-phosphate + L-serine → Glyceraldehyde 3-phosphate + H2O + L-tryptophan in the cytoplasm. tryptophan synthase (indoleglycerol phosphate) (EC 4.2.1.20), encoded by 1159031.3.825_10.peg or 1159031.3.826_11.peg. MetaNetX MNXR7565.
- C-(3-Indolyl)-glycerol 3-phosphate ⇌ Glyceraldehyde 3-phosphate + Indole in the cytoplasm. (1S,2R)-1-C-(indol-3-yl)glycerol 3-phosphate (EC 4.2.1.20), encoded by (HMPREF1403_RS04295 and HMPREF1403_RS04290) or HMPREF1403_RS06880. MetaNetX MNXR9546.
- Indole + L-serine → H2O + L-tryptophan in the cytoplasm. tryptophan synthase (indole) (EC 4.2.1.122, 4.2.1.20), encoded by (HMPREF1403_RS04295 and HMPREF1403_RS04290) or HMPREF1403_RS06880.
- chorismate + Ammonium → anthranilate + H2O + H+ + Pyruvate in the cytoplasm. anthranilate synthase 2 (EC 4.1.3.27), encoded by HMPREF1403_RS04310 and HMPREF1403_RS04315. MetaNetX MNXR81688.
- 5-(beta-Formylethyl)-4,6-dihydroxypicolinate + H2O + NADP+ ⇌ 5-(beta-Carboxyethyl)-4,6-dihydroxypicolinate + 2 H+ + NADPH in the cytoplasm. 5-(2-Formylethyl)-4,6-dihydroxypicolinate: NADP+ Oxidoreductase, encoded by HMPREF1403_RS03825 or WP_002207034.1.
- 5-(beta-Formylethyl)-4,6-dihydroxypicolinate + H2O + NAD+ ⇌ 5-(beta-Carboxyethyl)-4,6-dihydroxypicolinate + 2 H+ + NADH in the cytoplasm. 5-(2-Formylethyl)-4,6-dihydroxypicolinate: NAD+ Oxidoreductase, encoded by WP_002207034.1 or HMPREF1403_RS03825.
- 2 3-hydroxyanthranilate + 4 O2 → Cinnavalininate + 2 Hydrogen peroxide + 4 H+ + 2 superoxide in the cytoplasm. Catalase (EC 1.11.1.6), encoded by HMPREF1403_RS04960 or HMPREF1403_RS07225 or WP_001934408.1. KEGG R02670.

Genes: HMPREF1403_RS05595, WP_025453131.1, 1159031.3.828_5.peg, 1159031.3.829_2.peg, 1159031.3.830_1.peg, HMPREF1403_RS04310, HMPREF1403_RS04315, HMPREF1403_RS03825, WP_002207034.1, HMPREF1403_RS04960, HMPREF1403_RS07225, WP_001934408.1, 1159031.3.827_9_6.peg, 1159031.3.825_10.peg, 1159031.3.826_11.peg, HMPREF1403_RS04295, HMPREF1403_RS04290, HMPREF1403_RS06880